Path2Models BMID000000141769: Amino sugar and nucleotide sugar metabolism
Organism: Acetobacter pasteurianus IFO 3283-32
21 reactions and 17 genes.
The model assigns no subsystems; reactions are grouped by the KEGG pathway of their KEGG reaction, so a group may be only a fragment of its pathway. Arrows are two-way because the pipeline did not curate directions.

- H(+) + diphosphate(3-) + UDP-D-glucose(2-) ⇌ H(+) + UTP (3-) + alpha-D-glucose 1-phosphate(2-) in the intracellular. UTP:alpha-D-glucose-1-phosphate uridylyltransferase (EC 2.7.7.9), encoded by APA32_11170.
- alpha-D-glucose 6-phosphate(2-) ⇌ alpha-D-glucose 1-phosphate(2-) in the intracellular. alpha-D-Glucose 1-phosphate 1,6-phosphomutase (EC 5.4.2.10, 5.4.2.2, 5.4.2.5, 5.4.2.6, 5.4.2.8), encoded by APA32_15810.
- H(+) + diphosphate(3-) + UDP-N-acetyl-alpha-D-glucosamine(2-) ⇌ H(+) + UTP (3-) + N-acetyl-alpha-D-glucosamine 1-phosphate(2-) in the intracellular. UTP:N-acetyl-alpha-D-glucosamine-1-phosphate uridylyltransferase (EC 2.7.7.23), encoded by APA32_16150.
- H(+) + CoA + N-acetyl-alpha-D-glucosamine 1-phosphate(2-) ⇌ acetyl-CoA(4-) + alpha-D-glucosamine 1-phosphate(1-) in the intracellular. Acetyl-CoA:D-glucosamine-1-phosphate N-acetyltransferase (EC 2.3.1.157), encoded by APA32_16150.
- H(+) + CoA + N-acetyl-D-glucosamine 6-phosphate ⇌ acetyl-CoA(4-) + 2-ammonio-2-deoxy-D-glucopyranose 6-phosphate(1-) in the intracellular. acetyl-CoA:D-glucosamine-6-phosphate N-acetyltransferase (EC 2.3.1.4), encoded by APA32_00490.
- L-glutamine zwitterion + beta-D-fructofuranose 6-phosphate(2-) ⇌ 2-ammonio-2-deoxy-D-glucopyranose 6-phosphate(1-) + L-glutamate in the intracellular. L-glutamine:D-fructose-6-phosphate isomerase (deaminating) (EC 2.6.1.16), encoded by APA32_16160.
- H2O + N-acetyl-D-glucosamine 6-phosphate ⇌ acetate + 2-ammonio-2-deoxy-D-glucopyranose 6-phosphate(1-) in the intracellular. N-Acetyl-D-glucosamine-6-phosphate amidohydrolase (EC 3.5.1.25), encoded by APA32_00490.
- alpha-D-glucosamine 1-phosphate(1-) ⇌ 2-ammonio-2-deoxy-D-glucopyranose 6-phosphate(1-) in the intracellular. D-Glucosamine 1-phosphate 1,6-phosphomutase (EC 5.4.2.10, 5.4.2.2), encoded by APA32_26140.
- H2O + 2-ammonio-2-deoxy-D-glucopyranose 6-phosphate(1-) ⇌ NH4(+) + beta-D-fructofuranose 6-phosphate(2-) in the intracellular. D-glucosamine-6-phosphate aminohydrolase (ketol isomerizing) (EC 3.5.99.6), encoded by APA32_16160.
- beta-D-fructofuranose 6-phosphate(2-) ⇌ alpha-D-glucose 6-phosphate(2-) in the intracellular. alpha-D-Glucose 6-phosphate ketol-isomerase (EC 5.3.1.9), encoded by APA32_23120.
- H(+) + ADP + beta-D-fructofuranose 6-phosphate(2-) ⇌ beta-D-fructofuranose + ATP in the intracellular. ATP:D-fructose 6-phosphotransferase (EC 2.7.1.1, 2.7.1.4), encoded by APA32_14900.
- beta-D-fructofuranose 6-phosphate(2-) ⇌ D-mannopyranose 6-phosphate(2-) in the intracellular. D-mannose-6-phosphate aldose-ketose-isomerase (EC 5.3.1.8), encoded by APA32_06900.
- alpha-D-mannose 1-phosphate(2-) ⇌ D-mannopyranose 6-phosphate(2-) in the intracellular. D-mannose 6-phosphate 1,6-phosphomutase (EC 5.4.2.8), encoded by APA32_11180.
- UDP-D-glucose(2-) ⇌ UDP-alpha-D-galactose in the intracellular. UDP-glucose 4-epimerase (EC 5.1.3.2), encoded by APA32_08610.
- UDP-alpha-D-galacturonate ⇌ UDP-alpha-D-glucuronate(3-) in the intracellular. UDP-glucuronate 4-epimerase (EC 5.1.3.6), encoded by APA32_24140.
- H2O + UDP-D-glucose(2-) + 2 NAD(+) ⇌ 3 H(+) + 2 NADH(2-) + UDP-alpha-D-glucuronate(3-) in the intracellular. UDP-glucose:NAD+ 6-oxidoreductase (EC 1.1.1.22), encoded by APA32_17690.
- H(+) + NADH(2-) + UDP-N-acetyl-3-O-(1-carboxylatovinyl)-alpha-D-glucosamine ⇌ UDP-N-acetyl-alpha-D-muramate + NAD(+) in the intracellular. UDP-N-acetylmuramate:NADP+ oxidoreductase (EC 1.1.1.158), encoded by APA32_19010.
- H(+) + UDP-N-acetyl-3-O-(1-carboxylatovinyl)-alpha-D-glucosamine + NADPH ⇌ NADP(+) + UDP-N-acetyl-alpha-D-muramate in the intracellular. UDP-N-acetylmuramate:NADP+ oxidoreductase (EC 1.1.1.158), encoded by APA32_19010.
- UDP-N-acetyl-alpha-D-glucosamine(2-) + phosphoenolpyruvate ⇌ UDP-N-acetyl-3-O-(1-carboxylatovinyl)-alpha-D-glucosamine + phosphate in the intracellular. Phosphoenolpyruvate:UDP-N-acetyl-D-glucosamine 1-carboxyvinyl-transferase (EC 2.5.1.7), encoded by APA32_03880.
- (R)-lactate + N-acetyl-D-glucosamine 6-phosphate ⇌ N-acetyl-beta-muramate 6-phosphate + H2O in the intracellular. N-acetylmuramate 6-phosphate hydro-lyase (N-acetyl-D-glucosamine 6-phosphate forming) (EC 4.2.1.126), encoded by APA32_04290.
- N,N'-diacetylchitobiose + H2O ⇌ 2 N-acetyl-D-glucosamine in the intracellular. chitobiose N-acetylglucosaminohydrolase (EC 3.2.1.52), encoded by APA32_04270.